One subsystem of AGORA2 Streptococcus agalactiae GB00933, a genome-scale metabolic model of Streptococcus agalactiae GB00933, version 2.01: 22 reactions and 19 genes.

1. Carbamoyl-Phosphate Synthase (Glutamine-Hydrolysing), EC 6.3.5.5
   2 ATP + L-glutamine + H2O + Bicarbonate -> 2 ADP + Carbamoyl phosphate + L-glutamate + 2 H+ + phosphate  (cytosol)
   Genes: 1154955.3.1168_1.peg or 1154955.3.1169_4.peg or 1154955.3.775_4.peg

2. aspartate carbamoyltransferase, EC 2.1.3.2
   L-aspartate + Carbamoyl phosphate -> N-Carbamoyl-L-aspartate + H+ + phosphate  (cytosol)
   Genes: 1154955.3.774_5.peg

3. Dihydroorotase, EC 3.5.2.3
   (S)-dihydroorotate + H2O <-> N-Carbamoyl-L-aspartate + H+  (cytosol)
   Genes: 1154955.3.509_6.peg or 1154955.3.773_6.peg

4. CTP Synthase (Glutamine), EC 6.3.4.2
   ATP + L-glutamine + H2O + UTP -> ADP + CTP + L-glutamate + 2 H+ + phosphate  (cytosol)
   Genes: 1154955.3.124_19.peg

5. Fumarate dependent DHORD, EC 1.3.98.1
   (S)-dihydroorotate + Fumarate -> Orotate + Succinate  (cytosol)
   Genes: 1154955.3.1810_9.peg

6. Orotidine-5-phosphate pyrophosphate phosphoribosyltransferase, EC 2.4.2.10
   Orotate + 5-Phospho-alpha-D-ribose 1-diphosphate -> Orotidine 5-phosphate + Diphosphate  (cytosol)
   Genes: 1154955.3.772_13.peg

7. Orotidine-5-Phosphate Decarboxylase, EC 4.1.1.23
   H+ + Orotidine 5-phosphate -> CO2 + UMP  (cytosol)
   Genes: 1154955.3.771_14.peg

8. Uridine Kinase (ATP:Uridine), EC 2.7.1.213, 2.7.1.48
   ATP + Uridine -> ADP + H+ + UMP  (cytosol)
   Genes: SAG0364_RS113810 or WP_001227819.1

9. cytidine kinase (dCTP:Cytidine), EC 2.7.1.48
   Cytidine + dCTP -> CMP + dCDP + H+  (cytosol)
   Genes: SAG0364_RS113810

10. cytidine kinase (dUTP:Cytidine), EC 2.7.1.48
   Cytidine + dUTP -> CMP + dUDP + H+  (cytosol)
   Genes: SAG0364_RS113810

11. cytidine kinase (dATP:Cytidine), EC 2.7.1.48
   Cytidine + dATP -> CMP + dADP + H+  (cytosol)
   Genes: SAG0364_RS113810

12. cytidine kinase (dGTP:Cytidine), EC 2.7.1.48
   Cytidine + dGTP -> CMP + dGDP + H+  (cytosol)
   Genes: SAG0364_RS113810

13. cytidine kinase (dTTP:Cytidine), EC 2.7.1.48
   Cytidine + dTTP -> CMP + dTDP + H+  (cytosol)
   Genes: SAG0364_RS113810

14. uridine kinase (GTP:Uridine), EC 2.7.1.48
   GTP + Uridine -> GDP + H+ + UMP  (cytosol)
   Genes: SAG0364_RS113810 or WP_001227819.1

15. uridine kinase (ITP:Uridine), EC 2.7.1.48
   ITP(3-) + Uridine -> H+ + IDP(3-) + UMP  (cytosol)
   Genes: SAG0364_RS113810 or WP_001227819.1

16. uridine kinase (UTP:Uridine), EC 2.7.1.48
   Uridine + UTP -> H+ + UDP + UMP  (cytosol)
   Genes: SAG0364_RS113810

17. uridine kinase (dCTP:Uridine), EC 2.7.1.48
   dCTP + Uridine -> dCDP + H+ + UMP  (cytosol)
   Genes: SAG0364_RS113810

18. uridine kinase (dUTP:Uridine), EC 2.7.1.48
   dUTP + Uridine -> dUDP + H+ + UMP  (cytosol)
   Genes: SAG0364_RS113810

19. uridine kinase (dATP:Uridine), EC 2.7.1.48
   dATP + Uridine -> dADP + H+ + UMP  (cytosol)
   Genes: SAG0364_RS113810

20. uridine kinase (dGTP:Uridine), EC 2.7.1.48
   dGTP + Uridine -> dGDP + H+ + UMP  (cytosol)
   Genes: SAG0364_RS113810

21. uridine kinase (dTTP:Uridine), EC 2.7.1.48
   dTTP + Uridine -> dTDP + H+ + UMP  (cytosol)
   Genes: SAG0364_RS113810

22. yUMP synthetase, EC 4.2.1.70
   alpha-D-Ribose 5-phosphate + uracil <-> H2O + Pseudouridine 5-phosphate  (cytosol)
   Genes: (SAG0364_RS116395 and SAG0364_RS119730) or (unknown gene and SAG0364_RS114515 and unknown gene and (SAG0364_RS118260 or WP_001222206.1) and (SAG0364_RS119805 or SAG0364_RS113930) and unknown gene)

Genes: 1154955.3.774_5.peg, 1154955.3.1168_1.peg, 1154955.3.1169_4.peg, 1154955.3.775_4.peg, 1154955.3.124_19.peg, 1154955.3.1810_9.peg, 1154955.3.509_6.peg, 1154955.3.773_6.peg, 1154955.3.771_14.peg, 1154955.3.772_13.peg, SAG0364_RS113810, WP_001227819.1, SAG0364_RS116395, SAG0364_RS119730, SAG0364_RS114515, SAG0364_RS118260, WP_001222206.1, SAG0364_RS119805, SAG0364_RS113930

Subsystem: Pyrimidine synthesis